2-deoxy-D-glucose 6-phosphate degradation in Escherichia coli str. K-12 substr. MG1655
Subsystem of results_no_weight_file (opencobra/cobratoolbox), a genome-scale metabolic model of Escherichia coli str. K-12 substr. MG1655. It holds 6 reactions.
The model file names no subsystems; reactions are grouped by the subsystem or pathway that their identifiers have in BiGG, VMH, KEGG or MetaCyc, so a group may be only a fragment of its pathway.

reaction | equation | compartment | EC | gene rule | PMID
R02587: 2-Deoxy-D-glucose 6-phosphate phosphohydrolase | H2O + 2-Deoxy-D-glucose 6-phosphate <=> Phosphate + 2-Deoxy-D-glucose | cytosol | - | - | -
R04049: 2-deoxy-D-gluconate 3-dehydrogenase | NAD+ + 2-Deoxy-D-gluconate <=> H+ + NADH + 3-Dehydro-2-deoxy-D-gluconate | cytosol | - | - | -
R02587_e: 2-Deoxy-D-glucose 6-phosphate phosphohydrolase | H2O + 2-Deoxy-D-glucose 6-phosphate <=> Phosphate + 2-Deoxy-D-glucose | extracellular space | - | - | -
R04049_e: 2-deoxy-D-gluconate 3-dehydrogenase | NAD+ + 2-Deoxy-D-gluconate <=> H+ + NADH + 3-Dehydro-2-deoxy-D-gluconate | extracellular space | - | - | -
R02587_p: 2-Deoxy-D-glucose 6-phosphate phosphohydrolase | H2O + 2-Deoxy-D-glucose 6-phosphate <=> Phosphate + 2-Deoxy-D-glucose | periplasm | - | - | -
R04049_p: 2-deoxy-D-gluconate 3-dehydrogenase | NAD+ + 2-Deoxy-D-gluconate <=> H+ + NADH + 3-Dehydro-2-deoxy-D-gluconate | periplasm | - | - | -